Synthesis and degradation of ketone bodies in Escherichia coli LF82
Subsystem of Path2Models BMID000000142365, a genome-scale metabolic model of Escherichia coli LF82. It holds 2 reactions and 3 genes.
The model assigns no subsystems; reactions are grouped by the KEGG pathway of their KEGG reaction, so a group may be only a fragment of its pathway. Arrows are two-way because the pipeline did not curate directions.

reaction | equation | compartment | EC | gene rule | PMID
MNXR341_i: Acetyl-CoA:acetyl-CoA C-acetyltransferase | CoA + acetoacetyl-CoA(4-) <-> 2 acetyl-CoA(4-) | intracellular | 2.3.1.16, 2.3.1.9 | LF82_0186 or LF82_3647 | -
MNXR943_i: (R)-3-Hydroxybutanoate:NAD+ oxidoreductase | (R)-3-hydroxybutanoate + NAD(+) <-> H(+) + NADH(2-) + acetoacetate | intracellular | 1.1.1.30 | MetaCyc_GJE3_2432_MONOMER | -

Genes: LF82_0186, LF82_3647, MetaCyc_GJE3_2432_MONOMER